# Chitobiose Degradation (SMP0470820)

Organism: Prevotella albensis DSM 11370 = JCM 12258
Category: Metabolite Pathway / Metabolic
Propagated by homology from SMP0002056

## Summary
Diacetylchitobiose (also known as N,N'-diacetylchitobiose and chitobiose) is a sole source of carbon for E.coli. PTS system mannitol-specific EIICBA component facilitates the imports of diacetylchitobiose as well as the phosphorylation to diacetylchitobiose 6'-phosphate. Later on, diacetylchitobiose 6'-phosphate is hydrolyzed to N-monoacetylchitobiose 6'-phosphate, which also produce acetic acid. N-monoacetylchitobiose 6'-phosphate undergoes further hydrolyzation to form N-Acetyl-D-Glucosamine 6-Phosphate and glucosamine by monoacetylchitobiose-6-phosphate hydrolase.